Stanieria-Cyanosphaera (paromita98/RECONSTRUCTION-OF-GENOME-SCALE-METABOLIC-MODEL): heme b biosynthesis V (aerobic)
Organism: Stanieria cyanosphaera
4 reactions and 2 genes.

reaction | equation | compartment | EC | gene rule | PMID
Uroporphyrinogen-III carboxy-lyase | 4 H+ + UroporphyrinogenIII => 4 CO2 + CoproporphyrinogenIII | cytosol | 4.1.1.37 | NC_019748_1_2074116_2073103 | -
Coproporphyrinogen:oxygen oxidoreductase(decarboxylating) | 2 H+ + O2 + CoproporphyrinogenIII => 2 H2O + 2 CO2 + ProtoporphyrinogenIX | cytosol | 1.3.3.3 | NC_019748_1_4391454_4390468 | -
coproporphyrinogen oxidase | 2 H+ + 2 O2 + CoproporphyrinogenIII => 2 CO2 + 2 H2O2 + ProtoporphyrinogenIX | cytosol | 1.3.3.3 | NC_019748_1_4391454_4390468 | -
Uroporphyrinogen I carboxy-lyase | 4 H+ + UroporphyrinogenI => 4 CO2 + CoproporphyrinogenI | cytosol | 4.1.1.37 | NC_019748_1_2074116_2073103 | -